Valine, leucine, and isoleucine metabolism in Listeria monocytogenes
Subsystem of Listeria_monocytogenes_SLCC_2540 (opencobra/cobratoolbox), a genome-scale metabolic model of Listeria monocytogenes. It holds 34 reactions and 17 genes.

reaction | equation | compartment | EC | gene rule | PMID
2MEBCOADH: (S)-2-methylbutanoyl-CoA:enzyme N6-(dihydrolipoyl)lysine S-(2-methylbutanoyl)transferase | 2-methylbutanoyl-CoA(4-) + dihydrolipoamide ⇌ Coenzyme A + S-(2-Methylbutanoyl)-dihydrolipoamide | cytosol | - | 879089.6.peg.1425 | -
3MEBCOADH: 3-methylbutanoyl-CoA:enzyme N6-(dihydrolipoyl)lysine | dihydrolipoamide + Isovaleryl-CoA ⇌ Coenzyme A + S-(2-Methylbutanoyl)-dihydrolipoamide | cytosol | - | 879089.6.peg.1425 | -
LPAMMBT2 | 2-Methyl-1-hydroxybutyl-TPP + lipoamide ⇌ S-(2-Methylbutanoyl)-dihydrolipoamide + Thiamine diphosphate | cytosol | - | 879089.6.peg.1423 and 879089.6.peg.1424 | -
3MOBDC2: Branched-chain alpha-keto acid dehydrogenase, E1 component, beta subunit (EC 1.2.4.4) | proton + Thiamine diphosphate + 3-methyl-2-oxobutanoate → carbon dioxide + 2-Methyl-1-hydroxypropyl-TPP | cytosol | - | 879089.6.peg.1423 and 879089.6.peg.1424 | -
LPAMMPT | 2-Methyl-1-hydroxypropyl-TPP + lipoamide ⇌ Thiamine diphosphate + S-(2-Methylpropanoyl)-dihydrolipoamide | cytosol | - | 879089.6.peg.1423 and 879089.6.peg.1424 | -
DHLCOALT: 2-methylpropanoyl-coa[c]:enzyme N6-(dihydrolipoyl)lysine | dihydrolipoamide + isobutyryl-CoA(4-) ⇌ Coenzyme A + S-(2-Methylpropanoyl)-dihydrolipoamide | cytosol | - | 879089.6.peg.1425 | -
3MOPDC2: 3 methyl 2 oxopentanoate decarboxylase | proton + Thiamine diphosphate + 3-methyl-2-oxopentanoate → carbon dioxide + 2-Methyl-1-hydroxybutyl-TPP | cytosol | - | 879089.6.peg.1423 and 879089.6.peg.1424 | -
4MOPDC2: 4-methyl-2-oxopentanoate decarboxylase | proton + Thiamine diphosphate + 4-methyl-2-oxopentanoate → carbon dioxide + 3-Methyl-1-hydroxybutyl-TPP | cytosol | - | 879089.6.peg.1423 and 879089.6.peg.1424 | -
LPAMMBT | 3-Methyl-1-hydroxybutyl-TPP + lipoamide ⇌ Thiamine diphosphate + S-(3-Methylbutanoyl)-dihydrolipoamide | cytosol | - | 879089.6.peg.1423 and 879089.6.peg.1424 | -
ACHBPL: (S)-2-Aceto-2-hydroxybutanoate pyruvate-lyase (carboxylating) | Hydroxy ethyl Thiamin diphosphate + 2-Oxobutanoate ⇌ (S)-2-Aceto-2-hydroxybutanoate + Thiamine diphosphate | cytosol | - | 879089.6.peg.2059 and 879089.6.peg.2060 | -
2AHBUTI: (S)-2-Aceto-2-hydroxybutanoate isomerase | (S)-2-Aceto-2-hydroxybutanoate ⇌ (R)-3-Hydroxy-3-methyl-2-oxopentanoate | cytosol | - | 879089.6.peg.2061 | -
23DHMPO: (R)-2,3-Dihydroxy-3-methylpentanoate:NADP+ oxidoreductase | (R)-2,3-Dihydroxy-3-methylpentanoate + Nicotinamide adenine dinucleotide phosphate ⇌ (R)-3-Hydroxy-3-methyl-2-oxopentanoate + proton + Nicotinamide adenine dinucleotide phosphate - reduced | cytosol | - | 879089.6.peg.2061 | -
KARA2: ketol-acid reductoisomerase (2-Acetolactate) | proton + Nicotinamide adenine dinucleotide phosphate - reduced + (S)-2-Aceto-2-hydroxybutanoate ⇌ (R)-2,3-Dihydroxy-3-methylpentanoate + Nicotinamide adenine dinucleotide phosphate | cytosol | 1.1.1.86 | 879089.6.peg.2061 | -
DHAD2: Dihydroxy-acid dehydratase (2,3-dihydroxy-3-methylpentanoate) | (R)-2,3-Dihydroxy-3-methylpentanoate → Water + 3-methyl-2-oxopentanoate | cytosol | 4.2.1.9 | 879089.6.peg.2058 | -
ILETA: isoleucine transaminase | 2-Oxoglutarate + L-isoleucine ⇌ 3-methyl-2-oxopentanoate + L-glutamate(1-) | cytosol | 2.6.1.42 | 879089.6.peg.980 | -
LEUTA: leucine transaminase | 2-Oxoglutarate + L-leucine ⇌ 4-methyl-2-oxopentanoate + L-glutamate(1-) | cytosol | 2.6.1.42, 2.6.1.6, 2.6.1.67 | 879089.6.peg.980 | -
VALTA: valine transaminase | 2-Oxoglutarate + L-valine ⇌ 3-methyl-2-oxobutanoate + L-glutamate(1-) | cytosol | 2.6.1.42, 2.6.1.6 | 879089.6.peg.980 | -
3MOBS: 3-methyl-2-oxobutanoate synthase | proton + Coenzyme A + 3-Carboxy-3-hydroxy-4-methylpentanoate ⇌ Water + 3-methyl-2-oxobutanoate + Acetyl-CoA | cytosol | - | 879089.6.peg.2062 | -
ACLS_a: pyruvatethiamin diphosphate acetaldehydetransferase | proton + Thiamine diphosphate + pyruvate → carbon dioxide + Hydroxy ethyl Thiamin diphosphate | cytosol | - | 879089.6.peg.2059 and 879089.6.peg.2060 | -
ACLS_b: 2-Acetolactate pyruvate-lyase (carboxylating) | Thiamine diphosphate + (S)-2-Acetolactate ⇌ pyruvate + Hydroxy ethyl Thiamin diphosphate | cytosol | 2.2.1.6 | 879089.6.peg.2059 and 879089.6.peg.2060 | -
LPAMS: Lipoamide synthase | Thiamine diphosphate + S-Acetyldihydrolipoamide → Hydroxy ethyl Thiamin diphosphate + lipoamide | cytosol | - | 879089.6.peg.1056 and 879089.6.peg.1055 | -
DHAD1: dihydroxy-acid dehydratase (2,3-dihydroxy-3-methylbutanoate) | (R)-2,3-Dihydroxy-3-methylbutanoate → Water + 3-methyl-2-oxobutanoate | cytosol | 4.2.1.9 | 879089.6.peg.2058 | -
IPMDr: 3-isopropylmalate dehydrogenase (EC 1.1.1.85) | Nicotinamide adenine dinucleotide + 3-Carboxy-2-hydroxy-4-methylpentanoate ⇌ proton + Nicotinamide adenine dinucleotide - reduced + 3-Carboxy-4-methyl-2-oxopentanoate | cytosol | - | 879089.6.peg.2063 | -
IPPMIa: 3-isopropylmalate dehydratase | 3-Carboxy-2-hydroxy-4-methylpentanoate ⇌ Water + 2-Isopropylmaleate | cytosol | 4.2.1.33 | 879089.6.peg.2064 and 879089.6.peg.2065 | -
IPPMIb: 2-isopropylmalate hydratase | Water + 2-Isopropylmaleate ⇌ 3-Carboxy-3-hydroxy-4-methylpentanoate | cytosol | 4.2.1.33 | 879089.6.peg.2064 and 879089.6.peg.2065 | -
KARA1: ketol-acid reductoisomerase (2,3-dihydroxy-3-methylbutanoate) | Nicotinamide adenine dinucleotide phosphate + (R)-2,3-Dihydroxy-3-methylbutanoate ⇌ proton + Nicotinamide adenine dinucleotide phosphate - reduced + (S)-2-Acetolactate | cytosol | 1.1.1.383, 1.1.1.86 | 879089.6.peg.2061 | -
ALACI: (S)-2-Acetolactate isomerase | (S)-2-Acetolactate ⇌ 2-Oxo-3-hydroxyisovalerate | cytosol | - | 879089.6.peg.2061 | -
KARA3: ketol-acid reductoisomerase (2,3-dihydroxy-3-methylbutanoate) | Nicotinamide adenine dinucleotide phosphate + (R)-2,3-Dihydroxy-3-methylbutanoate ⇌ proton + Nicotinamide adenine dinucleotide phosphate - reduced + 2-Oxo-3-hydroxyisovalerate | cytosol | - | 879089.6.peg.2061 | -
LEUO: Leucine oxidation by gut bacteria | 2 Water + 3 L-leucine → carbon dioxide + 3 Ammonium + 2 Isocaproate + Isovalerate, 3-Methylbutanoate | cytosol | - | - | -
MACCOAT: 2-Methylacetyl-CoA thiolase | Coenzyme A + 2-methylacetoacetyl-CoA(4-) → Acetyl-CoA + Propanoyl-CoA | cytosol | 2.3.1.16, 2.3.1.9 | 879089.6.peg.1493 | -
MMSAD1: methylmalonate-semialdehyde dehydrogenase | Coenzyme A + Nicotinamide adenine dinucleotide + 2-methyl-3-oxopropanoate → carbon dioxide + Nicotinamide adenine dinucleotide - reduced + Propanoyl-CoA | cytosol | 1.2.1.27 | 879089.6.peg.397 | -
MMSAD2: methylmalonate-semialdehyde dehydrogenase (propanol) | Propanal + Coenzyme A + Nicotinamide adenine dinucleotide → proton + Nicotinamide adenine dinucleotide - reduced + Propanoyl-CoA | cytosol | 1.2.1.87 | 879089.6.peg.1149 | -
MMSAD3: methylmalonate-semialdehyde dehydrogenase (malonic semialdehyde) | Coenzyme A + Nicotinamide adenine dinucleotide + 3-oxopropanoate → carbon dioxide + Acetyl-CoA + Nicotinamide adenine dinucleotide - reduced | cytosol | 1.2.1, 1.2.1.18, 1.2.1.27 | 879089.6.peg.397 | -
VALO: Valine oxidation by gut bacteria | 4 Water + 5 L-valine → proton + carbon dioxide + 5 Ammonium + 6 Isobutyrate, 2-Methylpropanoate | cytosol | - | - | -

Genes: 879089.6.peg.2061, 879089.6.peg.1425, 879089.6.peg.1423, 879089.6.peg.1424, 879089.6.peg.2062, 879089.6.peg.2059, 879089.6.peg.2060, 879089.6.peg.2058, 879089.6.peg.980, 879089.6.peg.2063, 879089.6.peg.2064, 879089.6.peg.2065, 879089.6.peg.1056, 879089.6.peg.1055, 879089.6.peg.1493, 879089.6.peg.397, 879089.6.peg.1149